Nicotinate and nicotinamide metabolism in Ligilactobacillus salivarius
Subsystem of Lactobacillus salivarius strain KLA006 (Tjmoutinho/Lactobacillus), a genome-scale metabolic model of Ligilactobacillus salivarius. It holds 8 reactions and 7 genes.
The model file names no subsystems; reactions are grouped by the subsystem or pathway that their identifiers have in BiGG, VMH, KEGG or MetaCyc, so a group may be only a fragment of its pathway.

reaction | equation | compartment | EC | gene rule | PMID
rxn00938_c: Nicotinamide amidohydrolase | H2O + Nicotinamide -> NH3 + Niacin | cytosol | 3.5.1.19, 3.5.1.4 | 1624__SBML_DOTWSBML_DOT__peg_._1279 | -
rxn01265_c: Nicotinate D-ribonucleotide:diphosphate phosphoribosyltransferase | PPi + Nicotinate ribonucleotide <-> PRPP + Niacin | cytosol | 2.4.2.11 | 1624__SBML_DOTWSBML_DOT__peg_._1813 | -
rxn02402_c: Nicotinate-nucleotide:pyrophosphate phosphoribosyltransferase (carboxylating) | H+ + PRPP + Quinolinate -> CO2 + PPi + Nicotinate ribonucleotide | cytosol | 2.4.2.19 | 1624__SBML_DOTWSBML_DOT__peg_._1644 | -
rxn02155_c: ATP:nicotinamide-nucleotide adenylyltransferase | ATP + Nicotinate ribonucleotide <-> PPi + Deamido-NAD | cytosol | 2.7.7.1, 2.7.7.18 | 1624__SBML_DOTWSBML_DOT__peg_._1679 or 1624__SBML_DOTWSBML_DOT__peg_._1679 | -
rxn00138_c: deamido-NAD+:ammonia ligase (AMP-forming) | ATP + NH3 + Deamido-NAD -> NAD + PPi + AMP + 2 H+ | cytosol | 6.3.1.5, 6.3.5.1 | 1624__SBML_DOTWSBML_DOT__peg_._1812 | -
rxn01671_c: ATP:N-ribosylnicotinamide 5'-phosphotransferase | ATP + N-Ribosylnicotinamide <-> ADP + H+ + Nicotinamide ribonucleotide | cytosol | 2.7.1.22 | 1624__SBML_DOTWSBML_DOT__peg_._121 | -
rxn00105_c: ATP:nicotinamide-nucleotide adenylyltransferase | ATP + Nicotinamide ribonucleotide <-> NAD + PPi | cytosol | 2.7.7.1, 2.7.7.18 | 1624__SBML_DOTWSBML_DOT__peg_._1679 | -
rxn00077_c: ATP:NAD+ 2'-phosphotransferase | ATP + NAD <-> NADP + ADP + H+ | cytosol | 2.7.1.23 | 1624__SBML_DOTWSBML_DOT__peg_._1649 | -